# D-Amino acid metabolism - Streptomyces lydicus 103
KEGG pathway slc00470
Organism: Streptomyces lydicus 103 (Prokaryotes > Bacteria > Actinomycetota > Streptomyces)
The steps and any description are KEGG's general ones. This genome's genes are matched to them by orthology.
Class: Metabolism > Metabolism of other amino acids

## Reactions
cis-4-Hydroxy-D-proline => 1-Pyrroline-4-hydroxy-2-carboxylate. cis-4-Hydroxy-D-proline + Acceptor <=> 1-Pyrroline-4-hydroxy-2-carboxylate + Reduced acceptor (R11428, EC 1.5.99.-). Catalysed by D-hydroxyproline dehydrogenase subunit beta: SL103_15085; D-hydroxyproline dehydrogenase subunit alpha: SL103_15095.
1-Pyrroline-4-hydroxy-2-carboxylate => 2,5-Dioxopentanoate. 1-Pyrroline-4-hydroxy-2-carboxylate + H2O <=> 2,5-Dioxopentanoate + Ammonia (R02280, EC 3.5.4.22). Catalysed by 1-pyrroline-4-hydroxy-2-carboxylate deaminase: SL103_15100.
D-Arginine => D-Ornithine. D-Arginine + H2O <=> D-Ornithine + Urea (R02458, EC 3.5.3.10). Catalysed by guanidinobutyrase / D-arginase: SL103_05435.
L-Arginine <=> D-Arginine (R00567, EC 5.1.1.10). Catalysed by amino-acid racemase: SL103_17765.
L-Alanine <=> D-Alanine (R00401, EC 5.1.1.1). Catalysed by alanine racemase: SL103_02425.
D-Alanine => D-Alanyl-D-alanine. ATP + 2 D-Alanine <=> ADP + Orthophosphate + D-Alanyl-D-alanine (R01150, EC 6.3.2.4). Catalysed by D-alanine-D-alanine ligase: SL103_25290, SL103_28045.
L-Glutamine <=> D-Glutamine (R00579, EC 5.1.1.10). Catalysed by amino-acid racemase: SL103_17765.
D-Glutamine => D-Glutamate. D-Glutamine + H2O <=> D-Glutamate + Ammonia (R01579, EC 3.5.1.2). Catalysed by glutaminase: SL103_29545; phosphoribosylformylglycinamidine synthase subunit PurQ / glutaminase: SL103_01240.
D-Glutamate => UDP-N-acetylmuramoyl-L-alanyl-D-glutamate. ATP + UDP-N-acetylmuramoyl-L-alanine + D-Glutamate <=> ADP + Orthophosphate + UDP-N-acetylmuramoyl-L-alanyl-D-glutamate (R02783, EC 6.3.2.9). Catalysed by UDP-N-acetylmuramoylalanine--D-glutamate ligase: murD (SL103_08845).
N-Acetyl-D-glutamate <=> N-Acetyl-L-glutamate (R13097, EC 5.1.1.25). Catalysed by L-Ala-D/L-Glu epimerase / N-acetyl-D-glutamate racemase: SL103_18580.
L-Glutamate <=> D-Glutamate (R00260, EC 5.1.1.3). Catalysed by glutamate racemase: SL103_12910.
L-Serine <=> D-Serine (R00589, EC 5.1.1.10). Catalysed by amino-acid racemase: SL103_17765.
L-Ornithine <=> D-Ornithine (R00672, EC 5.1.1.10). Catalysed by amino-acid racemase: SL103_17765.
L-Cysteine <=> D-Cysteine (R00903, EC 5.1.1.10). Catalysed by amino-acid racemase: SL103_17765.
L-Proline <=> D-Proline (R01255, EC 5.1.1.4). Catalysed by proline racemase: SL103_15105.
LL-2,6-Diaminoheptanedioate <=> meso-2,6-Diaminoheptanedioate (R02735, EC 5.1.1.7). Catalysed by diaminopimelate epimerase: SL103_27170.
meso-2,6-Diaminoheptanedioate => L-Lysine. meso-2,6-Diaminoheptanedioate <=> L-Lysine + CO2 (R00451, EC 4.1.1.20). Catalysed by diaminopimelate decarboxylase: SL103_00755, SL103_03960, SL103_14650, SL103_29165, SL103_35210.
L-Lysine <=> D-Lysine (R00460, EC 5.1.1.10). Catalysed by amino-acid racemase: SL103_17765.

## Compounds on the reference map, across all species
Pyruvate; L-Glutamate; 2-Oxoglutarate; Oxaloacetate; Glycine; L-Alanine; L-Lysine; L-Aspartate; L-Arginine; L-Glutamine; L-Serine; L-Methionine; L-Ornithine; L-Phenylalanine; Acetaldehyde; L-Cysteine; D-Alanine; Putrescine; L-Histidine; L-Proline; Phenylpyruvate; L-Threonine; D-Glutamate; D-Aspartate; 5-Aminopentanoate; 2,5-Dioxopentanoate; D-Ornithine; N-Acetyl-L-glutamate; LL-2,6-Diaminoheptanedioate; meso-2,6-Diaminoheptanedioate; UDP-N-acetylmuramoyl-L-alanyl-D-glutamate; D-Lysine; D-Serine; D-Proline; D-Arginine; D-Cysteine; D-Glutamine; D-Threonine; D-Methionine; D-Alanyl-D-alanine; 5-Amino-2-oxopentanoic acid; Hydroxyproline; 4-Methylthio-2-oxobutanoic acid; Bacitracin; Cadaverine; D-Lombricine; 5-Oxo-D-proline; D-Phenylalanine; N-Phospho-D-lombricine; 6-Amino-2-oxohexanoate; 2-Amino-4-oxopentanoic acid; cis-4-Hydroxy-D-proline; 1-Pyrroline-2-carboxylate; 5-Guanidino-2-oxopentanoate; 5-D-Glutamyl-D-glutamyl-peptide; (2R,4S)-2,4-Diaminopentanoate; O-D-Alanyl-poly(ribitol phosphate); 1-Pyrroline-4-hydroxy-2-carboxylate; D-Alanyl-alanyl-poly(glycerolphosphate); (2R,5S)-2,5-Diaminohexanoate; N-Acetyl-D-phenylalanine; 2-Amino-5-oxohexanoate; Linatine; 2-Oxo-4-hydroxy-5-aminovalerate; Pyrrole-2-carboxylate; D-Histidine; Staphylopine; (2S)-2-Amino-4-{[(1R)-1-carboxy-2-(1H-imidazol-4-yl)ethyl]amino}butanoate; N-Acetyl-D-glutamate

## Related pathways
Glycolysis / Gluconeogenesis; Citrate cycle (TCA cycle); Alanine, aspartate and glutamate metabolism; Glycine, serine and threonine metabolism; Cysteine and methionine metabolism; Lysine biosynthesis; Lysine degradation; Arginine and proline metabolism; Histidine metabolism; Phenylalanine metabolism; Peptidoglycan biosynthesis; Pyruvate metabolism
